Sphingolipid metabolism in Escherichia coli 2845650
Subsystem of AGORA2 Escherichia coli 2845650, a genome-scale metabolic model of Escherichia coli 2845650, version 2.01. It holds 10 reactions and 8 genes.

1. N-Acetyl-D-galactosaminyl-(N-acetylneuraminyl)-D-galactosyl-D-glucosylceramide Hydrolase (AGAGGCERH)
   N-Acetyl-D-galactosaminyl-1,4-beta-N-acetylneuraminyl-2,3-alpha-D- galactosyl-1,4-beta-D-glucosylceramide + Water <-> N-acetylneuraminate + GA2  (cytosol)
   Genes: WP_001718531.1

2. (N-Acetylneuraminyl)-D-galactosyl-D-glucosylceramide hydrolase (DGALGCH)
   beta-D-Galactosyl-1,4-beta-D-glucosylceramide + N-acetylneuraminate <-> alpha-N-acetylneuraminosyl-(2->3)-beta-D-galactosyl-(1->4)-beta-D-glucosylceramide(1-) + Water  (cytosol)
   Genes: WP_001718531.1

3. beta-D-Galactosyl-1,4-beta-D-glucosylceramide galactohydrolase (BGBGCGH)
   beta-D-Galactosyl-1,4-beta-D-glucosylceramide + Water <-> D-Galactose + D-glucosyl-N-acylsphingosine  (cytosol)
   Genes: WP_001612474.1 or EC2845650_RS02825

4. beta-D-Galactosyl-1,4-beta-D-glucosylceramide galactohydrolase (BGSLGCGH)
   beta-D-Galactosyl-1,4-beta-D-glucosylceramide + Water <-> beta D-Galactose + D-glucosyl-N-acylsphingosine  (cytosol)
   Genes: WP_001612474.1 or EC2845650_RS02825

5. Sialidase, Cytosol (Neu2) (NEU21)
   N-acetylneuraminosyl-D-galactosyl-N-acetyl-D-galactosaminyl-(N-acetylneuraminosyl)-D-galactosyl-D-glucosylceramide dianion + Water -> N-acetylneuraminate + ganglioside GM1  (cytosol)
   Genes: WP_001718531.1

6. Serine C-Palmitoyltransferase (SERPT), EC 2.3.1.50
   proton + Palmitoyl-CoA (n-C16:0CoA) + L-serine -> (2S)-1-hydroxy-3-oxooctadecan-2-aminium + Carbon dioxide + Coenzyme A  (cytosol)
   Genes: WP_001719244.1

7. S-Adenosyl-L-Methionine:Methylethanolamine Phosphate N-Methyltransferase (r0788), EC 2.1.1.103
   N-methylethanolaminium phosphate(1-) + S-Adenosyl-L-methionine <-> Phosphodimethylethanolamine + S-Adenosyl-L-homocysteine + 2 proton  (cytosol)
   Genes: WP_001612070.1

8. S-Adenosyl-L-Methionine:Phosphodimethylethanolamine N-Methyltransferase (r0789), EC 2.1.1.103
   Phosphodimethylethanolamine + S-Adenosyl-L-methionine <-> S-Adenosyl-L-homocysteine + choline phosphate(1-)  (cytosol)
   Genes: WP_001612070.1

9. Sphingomyelin Phosphodiesterase (HMR_0795), EC 3.1.4.12
   Water + sphingomyelin betaine -> choline phosphate(1-) + N-acylsphingosine + proton  (cytosol)
   Genes: WP_001719337.1 or EC2845650_RS25150

10. Sphingomyelin Synthase (Homo Sapiens) (SMS)
   N-acylsphingosine + Phosphatidylcholine -> diglyceride + sphingomyelin betaine  (cytosol)
   Genes: WP_000461658.1